One subsystem of KBase model GCF_000012885.1, a genome-scale metabolic model of Syntrophotalea carbinolica DSM 2380: 12 reactions and 13 genes.
The model file names no subsystems; reactions are grouped by the subsystem or pathway that their identifiers have in BiGG, VMH, KEGG or MetaCyc, so a group may be only a fragment of its pathway.

- Phosphate + N-Ribosylnicotinamide ⇌ H+ + Nicotinamide + Ribose 1-phosphate in the cytosol. N-Ribosylnicotinamide:orthophosphate ribosyltransferase (EC 2.4.2.1), encoded by PCAR_RS11115 and PCAR_RS07290. KEGG R02294.
- H2O + Nicotinamide → NH3 + Niacin in the cytosol. Nicotinamide amidohydrolase (EC 3.5.1.19, 3.5.1.4), encoded by PCAR_RS08205. KEGG R01268.
- Phosphate + Nicotinate D-ribonucleoside ⇌ H+ + Niacin + Ribose 1-phosphate in the cytosol. Nicotinate D-ribonucleoside:orthophosphate ribosyltransferase (EC 2.4.2.1), encoded by PCAR_RS07290 and PCAR_RS11115. KEGG R02295.
- PPi + Nicotinate ribonucleotide ⇌ PRPP + Niacin in the cytosol. Nicotinate D-ribonucleotide:diphosphate phosphoribosyltransferase (EC 2.4.2.11), encoded by PCAR_RS06180 and PCAR_RS01425. KEGG R01724.
- H+ + PRPP + Quinolinate → CO2 + PPi + Nicotinate ribonucleotide in the cytosol. Nicotinate-nucleotide:pyrophosphate phosphoribosyltransferase (carboxylating) (EC 2.4.2.19), encoded by PCAR_RS10870. KEGG R03348.
- ATP + Nicotinate ribonucleotide ⇌ PPi + Deamido-NAD in the cytosol. ATP:nicotinamide-nucleotide adenylyltransferase (EC 2.7.7.1, 2.7.7.18), encoded by PCAR_RS14045. KEGG R03005.
- H2O + ATP + L-Glutamine + Deamido-NAD → NAD + PPi + AMP + L-Glutamate + 2 H+ in the cytosol. Deamido-NAD+:L-glutamine amido-ligase (AMP-forming) (EC 6.3.5.1), encoded by PCAR_RS12135. KEGG R00257.
- ATP + NH3 + Deamido-NAD → NAD + PPi + AMP + 2 H+ in the cytosol. deamido-NAD+:ammonia ligase (AMP-forming) (EC 6.3.1.5, 6.3.5.1), encoded by PCAR_RS12135. KEGG R00189.
- ATP + Nicotinamide ribonucleotide ⇌ NAD + PPi in the cytosol. ATP:nicotinamide-nucleotide adenylyltransferase (EC 2.7.7.1, 2.7.7.18), encoded by PCAR_RS04930. KEGG R00137.
- ATP + NAD ⇌ NADP + ADP + H+ in the cytosol. ATP:NAD+ 2'-phosphotransferase (EC 2.7.1.23), encoded by PCAR_RS12700. KEGG R00104.
- O2 + L-Aspartate → H2O2 + H+ + Iminoaspartate in the cytosol. L-aspartate:oxygen oxidoreductase (EC 1.4.3.16), encoded by PCAR_RS07460. KEGG R00481.
- Glycerone-phosphate + Iminoaspartate → 2 H2O + Phosphate + Quinolinate in the cytosol. glycerone phosphate:iminosuccinate alkyltransferase (cyclizing) (EC 2.5.1.72), encoded by PCAR_RS09620 and PCAR_RS01030. KEGG R04292.

Genes: PCAR_RS09620, PCAR_RS01030, PCAR_RS12135, PCAR_RS10870, PCAR_RS08205, PCAR_RS14045, PCAR_RS11115, PCAR_RS07290, PCAR_RS04930, PCAR_RS06180, PCAR_RS01425, PCAR_RS12700, PCAR_RS07460

Subsystem: Nicotinate and nicotinamide metabolism